One subsystem of SRR9275282.asm1 (Gibbons-Lab/2021_microbiome_course_data), a genome-scale metabolic model of an organism or community that the file does not name: 9 reactions and 16 genes.
The model file names no subsystems; reactions are grouped by the subsystem or pathway that their identifiers have in BiGG, VMH, KEGG or MetaCyc, so a group may be only a fragment of its pathway.

- L-Glutamine + H2O => L-Glutamate + Ammonium in the periplasm. Glutaminase (EC 1.4.1.13, 1.4.7.1, 3.5.1.2, 3.5.1.38, 4.3.3.6, 6.3.4.2, 6.3.5.2, 6.3.5.4, 6.3.5.5), encoded by k141_101_62 or k141_30_27.
- N-Acetyl-D-glucosamine 1-phosphate + H+ + UTP <=> Diphosphate + UDP-N-acetyl-D-galactosamine in the cytosol. UDP N acetylglucosamine diphosphorylase (EC 2.7.7.23), no gene assigned.
- ATP + L-Glutamate + Ammonium => ADP + L-Glutamine + H+ + Phosphate in the cytosol. Glutamine synthetase (EC 6.3.1.2), encoded by k141_152_32.
- L-Glutamine + H2O => L-Glutamate + Ammonium in the cytosol. Glutaminase (EC 1.4.1.13, 1.4.7.1, 3.5.1.2, 3.5.1.38, 4.3.3.6, 6.3.4.2, 6.3.5.2, 6.3.5.4, 6.3.5.5), encoded by k141_101_62 or k141_109_17 or k141_183_8 or k141_18_5 or k141_244_161 or k141_244_162 or k141_244_52 or k141_256_47.
- L-Glutamate + H+ => 4-Aminobutanoate + CO2 in the cytosol. Glutamate Decarboxylase (EC 4.1.1.15), encoded by k141_103_64 or k141_244_51.
- L-Glutamate + H2O + NAD+ <=> 2-Oxoglutarate + H+ + NADH + Ammonium in the cytosol. Glutamate dehydrogenase  NAD (EC 1.4.1.2, 1.4.1.3, 1.4.1.4), encoded by k141_227_21.
- L-Glutamate + H2O + NADP+ <=> 2-Oxoglutarate + H+ + NADPH + Ammonium in the cytosol. Glutamate dehydrogenase (NADP) (EC 1.4.1.13, 1.4.1.3, 1.4.1.4), encoded by k141_227_21 or (k141_18_5 and k141_244_171).
- 2-Oxoglutarate + L-Glutamine + H+ + NADH => 2 L-Glutamate + NAD+ in the cytosol. Glutamate synthase  NADH2 (EC 1.4.1.14), encoded by k141_18_5 or k141_244_171 or k141_244_21 or (k141_244_171 and k141_244_172).
- 2-Oxoglutarate + L-Glutamine + H+ + NADPH => 2 L-Glutamate + NADP+ in the cytosol. Glutamate synthase (NADPH) (EC 1.4.1.13), encoded by k141_18_5 or k141_244_171 or k141_244_21 or (k141_18_5 and k141_244_171) or (k141_244_171 and k141_244_172).

Genes: k141_152_32, k141_103_64, k141_244_51, k141_227_21, k141_18_5, k141_244_171, k141_101_62, k141_109_17, k141_183_8, k141_244_161, k141_244_162, k141_244_52, k141_256_47, k141_30_27, k141_244_21, k141_244_172

Subsystem: Glutamate metabolism